GLU transport in Acinetobacter baumannii strain 470.2911
Subsystem of iCN718 strain model 470.2911, a genome-scale metabolic model of Acinetobacter baumannii strain 470.2911. It holds 3 reactions and 6 genes.

1. L-glutamate transport via ABC system, EC 3.6.3.21
   ATP C10H12N5O13P3 [cytosol] + L-Glutamate [extracellular space] + H2O [cytosol] -> ADP C10H12N5O10P2 [cytosol] + L-Glutamate [cytosol] + H+ [cytosol] + Phosphate [cytosol]
   Genes: artP and ABAYE2160 and ABAYE2161 and ABAYE2159

2. Intracellular transport
   L-Glutamate [cytosol] -> L-Glutamate [endoplasmic reticulum]

3. Na+/glutamate symport
   L-Glutamate [extracellular space] + Sodium [extracellular space] -> L-Glutamate [cytosol] + Sodium [cytosol]
   Genes: ABAYE1309 or ABAYE2187